SRR9206021.asm1 (Gibbons-Lab/2021_microbiome_course_data): Valine, leucine and isoleucine degradation
Organism: an organism or community that the file does not name
8 reactions and 10 genes.
The model file names no subsystems; reactions are grouped by the subsystem or pathway that their identifiers have in BiGG, VMH, KEGG or MetaCyc, so a group may be only a fragment of its pathway.

1. 2 Methylprop 2 enoyl CoA  2 Methylbut 2 enoyl CoA, EC 4.2.1.17
   Trans-2-Methylbut-2-enoyl-CoA + H2O => (S)-3-Hydroxy-2-methylbutyryl-CoA  (cytosol)
   Genes: k141_91_24
   Rhea 31119, 31120; KEGG R04204; MetaNetX MNXR97894

2. 3 hydroxyacyl CoA dehydrogenase  2 Methylacetoacetyl CoA, EC 1.1.1.178, 1.1.1.35
   (S)-3-Hydroxy-2-methylbutyryl-CoA + NAD+ <=> 2-Methyl-3-acetoacetyl-CoA + H+ + NADH  (cytosol)
   Genes: k141_127_220
   Rhea 13281, 13282; KEGG R04203; MetaNetX MNXR100550

3. 2-Methylacetyl-CoA thiolase, EC 2.3.1.16, 2.3.1.9
   2-Methyl-3-acetoacetyl-CoA + CoA => Acetyl-CoA + Propanoyl-CoA  (cytosol)
   Rhea 30719, 30720; KEGG R00927; MetaNetX MNXR95195

4. Methylcrotonoyl-CoA carboxylase, EC 6.4.1.4
   3-Methylbut-2-enoyl-CoA + ATP + Bicarbonate => 3-Methylglutaconyl-CoA + ADP + H+ + Phosphate  (cytosol)
   Genes: (k141_102_15 and k141_102_17) or (k141_102_17 and k141_163_13)
   KEGG R04138; MetaNetX MNXR101411

5. Methylglutaconyl-CoA hydratase, EC 4.2.1.18
   3-Methylglutaconyl-CoA + H2O <=> Hydroxymethylglutaryl CoA  (cytosol)
   MetaNetX MNXR101513

6. 2-oxoisovalerate dehydrogenase (acylating; 4-methyl-2-oxopentaoate), EC 1.2.1.25
   4-Methyl-2-oxopentanoate + CoA + NAD+ <=> CO2 + Isovaleryl-CoA + NADH  (cytosol)
   Genes: (k141_101_156 and k141_38_116) or (k141_38_115 and k141_38_116) or (k141_38_116 and k141_42_26) or (k141_38_115 and k141_38_116 and k141_42_26) or (k141_38_115 and k141_38_116 and k141_45_7)
   Rhea 25177, 25178; KEGG R01651; MetaNetX MNXR102172

7. 2-oxoisovalerate dehydrogenase (acylating; 3-methyl-2-oxobutanoate), EC 1.2.1.25
   3-Methyl-2-oxobutanoate + CoA + NAD+ => CO2 + Isobutyryl-CoA + NADH  (cytosol)
   Genes: (k141_101_156 and k141_38_116) or (k141_38_115 and k141_38_116) or (k141_38_116 and k141_42_26) or (k141_38_115 and k141_38_116 and k141_42_26) or (k141_38_115 and k141_38_116 and k141_45_7)
   Rhea 13997, 13998; KEGG R01210; MetaNetX MNXR102173

8. 2-oxoisovalerate dehydrogenase (acylating; 3-methyl-2-oxopentanoate), EC 1.2.1.25
   (S)-3-Methyl-2-oxopentanoate + CoA + NAD+ => 2-Methylbutanoyl-CoA + CO2 + NADH  (cytosol)
   Genes: (k141_101_156 and k141_38_116) or (k141_38_115 and k141_38_116) or (k141_38_116 and k141_42_26) or (k141_38_115 and k141_38_116 and k141_42_26) or (k141_38_115 and k141_38_116 and k141_45_7)
   Rhea 30907, 30908; MetaNetX MNXR102174

Genes: k141_91_24, k141_127_220, k141_102_15, k141_102_17, k141_163_13, k141_101_156, k141_38_116, k141_38_115, k141_42_26, k141_45_7